# Cardiolipin Biosynthesis CL(10:0/11:0/11:0/16:0) (SMP0597709)

Organism: Rattus norvegicus
Category: Metabolite Pathway / Metabolic
Propagated by homology from SMP0175875

## Description
Cardiolipin (CL) is an important component of the inner mitochondrial membrane where it constitutes about 20% of the total lipid composition. It is essential for the optimal function of numerous enzymes that are involved in mitochondrial energy metabolism (Wikipedia). Cardiolipin biosynthesis occurs mainly in the mitochondria, but there also exists an alternative synthesis route for CDP-diacylglycerol that takes place in the endoplasmic reticulum. This second route may supplement this pathway. All membrane-localized enzymes are coloured dark green in the image. First, dihydroxyacetone phosphate (or glycerone phosphate) from glycolysis is used by the cytosolic enzyme glycerol-3-phosphate dehydrogenase [NAD(+)] to synthesize sn-glycerol 3-phosphate. Second, the mitochondrial outer membrane enzyme glycerol-3-phosphate acyltransferase esterifies an acyl-group to the sn-1 position of sn-glycerol 3-phosphate to form 1-acyl-sn-glycerol 3-phosphate (lysophosphatidic acid or LPA). Third, the enzyme 1-acyl-sn-glycerol-3-phosphate acyltransferase converts LPA into phosphatidic acid (PA or 1,2-diacyl-sn-glycerol 3-phosphate) by esterifying an acyl-group to the sn-2 position of the glycerol backbone. PA is then transferred to the inner mitochondrial membrane to continue cardiolipin synthesis. Fourth, magnesium-dependent phosphatidate cytidylyltransferase catalyzes the conversion of PA into CDP-diacylglycerol. Fifth, CDP-diacylglycerol--glycerol-3-phosphate 3-phosphatidyltransferase synthesizes phosphatidylglycerophosphate (PGP). Sixth, phosphatidylglycerophosphatase and protein-tyrosine phosphatase dephosphorylates PGP to form phosphatidylglycerol (PG). Last, cardiolipin synthase catalyzes the synthesis of cardiolipin by transferring a phosphatidyl group from a second CDP-diacylglycerol to PG. It requires a divalent metal cation cofactor.

## References
PMID 15057822, PMID 22673903, PMID 15489334, PMID 15632090